One subsystem of blankName (saracardoso/Metabolic_Models), a genome-scale metabolic model of Homo sapiens: 57 reactions and 31 genes.

1. MAR01437, EC 2.3.3.10
   acetoacetyl-CoA + acetyl-CoA + H2O → CoA + H+ + HMG-CoA  (cytosol)
   Genes: HMGCS1
   Evidence: PMID 7913309, 11087424, 11108725, 1358203, 7893153 Closed in the default model.

2. MAR01451, EC 4.1.1.33
   (R)-5-diphosphomevalonate + ATP → ADP + CO2 + isopentenyl-pPP + Pi  (cytosol)
   Genes: MVD
   Evidence: PMID 8626466, 11108725, 12121718, 12520181, 12736493, 12913254, 14972328, 15467276, 17180682, 8626466, 9375384

3. MAR01457, EC 2.5.1.1, 2.5.1.10, 2.5.1.29
   dimethylallyl-PP + isopentenyl-pPP → geranyl-PP + PPi  (cytosol)
   Genes: GGPS1 or FDPS
   Evidence: PMID 10026212, 9741684, 16684881, 11108725, 12121718, 17180682, 7295734, 8119922, 8188698

4. MAR01460, EC 2.5.1.1, 2.5.1.10, 2.5.1.29
   geranyl-PP + isopentenyl-pPP → farnesyl-PP + PPi  (cytosol)
   Genes: GGPS1 or FDPS
   Evidence: PMID 10026212, 9741684, 16684881, 11108725, 12121718, 17180682, 7295734, 8119922, 8188698

5. MAR01531, EC 1.14.13.15
   H+ + NADH + O2 + provitamin D3 → 27alpha-hydroxy-7-dehydrocholesterol + H2O + NAD+  (cytosol)
   Genes: CYP27A1
   Evidence: PMID 11254748, 12581873

6. MAR01570, EC 1.3.1.72
   H+ + NADPH + zymosterol → cholestenol + NADP+  (cytosol)
   Genes: DHCR24
   Evidence: PMID 12162789, 9291139, 9638657

7. MAR01577, EC 4.1.3.4
   HMG-CoA → acetoacetate + acetyl-CoA  (mitochondria)
   Genes: HMGCL or HMGCLL1
   Evidence: PMID 8440722, 164460, 8440722 Closed in the default model.

8. MAR01576, EC 6.2.1.16
   acetoacetate + ATP + CoA → acetoacetyl-CoA + AMP + PPi  (mitochondria)
   Genes: AACS
   Evidence: PMID 4073493 Closed in the default model.

9. MAR03105, EC 2.3.1.9
   acetoacetyl-CoA + CoA ⇌ 2 acetyl-CoA  (peroxisome)
   Genes: ACAT2
   Evidence: PMID 10064897, 10806397, 1121274, 11330060, 15733928, 1679347, 16927236, 17236799, 1735445, 1979337, 3194209, 6131897, 6378901, 7911016, 8241273

10. MAR04630, EC 1.1.1.34
   2 H+ + HMG-CoA + 2 NADPH → (R)-mevalonate + CoA + 2 NADP+  (peroxisome)
   Genes: HMGCR
   Evidence: PMID 10698924, 11108725, 12454262, 3745272, 3883347 Closed in the default model.

11. Mevalonate Kinase (ATP), EC 2.7.1.36
   (R)-mevalonate + ATP → ADP + H+ + (R)-5-phosphomevalonate  (peroxisome)
   Genes: MVK
   Evidence: PMID 11111079

12. Phosphomevalonate Kinase, EC 2.7.4.2
   ATP + (R)-5-phosphomevalonate → ADP + (R)-5-diphosphomevalonate  (peroxisome)
   Genes: PMVK
   Evidence: PMID 11111079

13. Diphosphomevalonate Decarboxylase, EC 4.1.1.33
   ATP + (R)-5-diphosphomevalonate → ADP + CO2 + isopentenyl-pPP + Pi  (peroxisome)
   Genes: MVD
   Evidence: PMID 8188698

14. Dimethylallyltranstransferase, EC 2.5.1.1
   isopentenyl-pPP + dimethylallyl-PP → PPi + geranyl-PP  (peroxisome)
   Genes: FDPS
   Evidence: PMID 8188698

15. Geranyltranstransferase, EC 2.5.1.10
   isopentenyl-pPP + geranyl-PP → PPi + farnesyl-PP  (peroxisome)
   Genes: FDPS
   Evidence: PMID 8188698

16. Isopentenyl-Diphosphate D-Isomerase, EC 5.3.3.2
   isopentenyl-pPP ⇌ dimethylallyl-PP  (peroxisome)
   Genes: IDI1 or IDI2
   Evidence: PMID 11111079

17. Hydroxymethylglutaryl Coenzyme A Lyase, EC 4.1.3.4
   HMG-CoA → acetyl-CoA + acetoacetate  (peroxisome)
   Genes: HMGCL
   Evidence: PMID 11111079

18. Cytochrome P450 Lanosterol 14-Alpha-Demethylase (NADP), EC 1.14.14.1
   2 H+ + lanosterol + 3 NADPH + 3 O2 → 4,4-dimethyl-5alpha-cholesta-8,14,24-trien-3beta-ol + formate + 4 H2O + 3 NADP+  (cytosol)
   Genes: CYP4F8
   Evidence: PMID 10405341 Closed in the default model.

19. Cholesterol Monooxygenase
   cholesterol + H+ + NADPH + O2 → H2O + NADP+ + 20-hydroxycholesterol  (mitochondria)
   Evidence: PMID 1525048 Closed in the default model.

20. Squalene Synthase, EC 2.5.1.21
   H+ + NADPH + 2 farnesyl-PP → NADP+ + 2 PPi + squalene  (endoplasmic reticulum)
   Genes: FDFT1
   Evidence: PMID 1318747

21. Squalene Epoxidase, Endoplasmic Reticular (NADP), EC 1.14.99.7
   H+ + NADPH + O2 + squalene → H2O + NADP+ + squalene 2,3-oxide  (endoplasmic reticulum)
   Genes: SQLE
   Evidence: PMID 1964954

22. Lanosterol Synthase, EC 5.4.99.7
   squalene 2,3-oxide → lanosterol  (endoplasmic reticulum)
   Genes: LSS
   Evidence: PMID 17925399, 17925400, 18830876, 18830877

23. Lanosterol, NADPH:Oxygen Oxidoreductase (14-Methyl Cleaving), EC 1.14.13.70
   2 H+ + 3 NADPH + 3 O2 + lanosterol → formate + 4 H2O + 3 NADP+ + 4,4-dimethyl-5alpha-cholesta-8,14,24-trien-3beta-ol  (endoplasmic reticulum)
   Genes: CYP51A1
   Evidence: PMID 11969204, 7946524

24. C-14 Sterol Reductase, EC 1.3.1.70
   H+ + NADPH + 4,4-dimethyl-5alpha-cholesta-8,14,24-trien-3beta-ol → NADP+ + 14-demethyllanosterol  (endoplasmic reticulum)
   Genes: TM7SF2
   Evidence: PMID 16784888

25. C-4 Sterol Methyl Oxidase (4, 4-Dimethylzymosterol), EC 4.2.1.17
   3 H+ + 3 NADPH + 3 O2 + 14-demethyllanosterol → 4 H2O + 3 NADP+ + 4alpha-carboxy-4beta-methyl-5alpha-cholesta-8,24-dien-3beta-ol  (endoplasmic reticulum)
   Genes: MSMO1

26. C-3 Sterol Dehydrogenase (4-Methylzymosterol)
   NADP+ + 4alpha-carboxy-4beta-methyl-5alpha-cholesta-8,24-dien-3beta-ol → CO2 + H+ + NADPH + 3-keto-4-methylzymosterol  (endoplasmic reticulum)
   Genes: NSDHL
   Evidence: PMID 10710235, 14506130

27. C-4 Methyl Sterol Oxidase
   NADP+ + O2 + 3-keto-4-methylzymosterol → CO2 + H+ + NADPH + Zymosterol Intermediate 2  (endoplasmic reticulum)
   Genes: NSDHL

28. C-3 Sterol Keto Reductase (Zymosterol), EC 4.2.1.17
   H+ + NADPH + Zymosterol Intermediate 2 → NADP+ + zymosterol  (endoplasmic reticulum)
   Genes: HSD17B4
   Evidence: PMID 12829805

29. 3-Beta-Hydroxysteroid-Delta (8), Delta (7)-Isomerase, EC 5.3.3.5
   zymosterol → 5alpha-cholesta-7,24-dien-3beta-ol  (endoplasmic reticulum)
   Genes: EBP
   Evidence: PMID 10391219

30. Lathosterol Oxidase, EC 1.3.3.2
   H+ + NADPH + O2 + 5alpha-cholesta-7,24-dien-3beta-ol → 2 H2O + NADP+ + 7-dehydrodesmosterol  (endoplasmic reticulum)
   Genes: SC5D
   Evidence: PMID 10344195

31. 7-Dehydrocholesterol Reductase, EC 1.3.1.21
   H+ + NADPH + 7-dehydrodesmosterol → NADP+ + desmosterol  (endoplasmic reticulum)
   Genes: DHCR7
   Evidence: PMID 9465114

32. 24-Dehydrocholesterol Reductase [Precursor], EC 2.3.1.42
   FADH2 + desmosterol → cholesterol + FAD  (endoplasmic reticulum)
   Genes: DHCR24
   Evidence: PMID 17984220, 19520779, 19520780 Closed in the default model.

33. Desmosterol Reductase
   H+ + NADPH + desmosterol → cholesterol + NADP+  (endoplasmic reticulum)
   Genes: DHCR24
   Evidence: PMID 17015489, 18216769, 6833883, 11229876

34. Delta24-Sterol Reductase, EC 1.3.1.72
   H+ + NADPH + zymosterol → NADP+ + cholestenol  (endoplasmic reticulum)
   Genes: DHCR24
   Evidence: PMID 12162789, 9291139, 9638657 Closed in the default model.

35. 3-Beta-Hydroxysteroid-Delta (8), Delta (7)-Isomerase, EC 5.3.3.5
   cholestenol → lathosterol  (endoplasmic reticulum)
   Genes: EBP
   Evidence: PMID 10391219

36. Lathosterol Oxidase, EC 1.3.3.2
   H+ + NADPH + O2 + lathosterol → 2 H2O + NADP+ + provitamin D3  (endoplasmic reticulum)
   Genes: SC5D or CYP7A1
   Evidence: PMID 10344195

37. 7-Dehydrocholesterol Reductase, EC 1.3.1.21
   H+ + NADPH + provitamin D3 → cholesterol + NADP+  (endoplasmic reticulum)
   Genes: DHCR7
   Evidence: PMID 15670717

38. Lanosterol D24-Reductase, EC 1.3.1.72
   NADP+ + lathosterol → H+ + NADPH + 5alpha-cholesta-7,24-dien-3beta-ol  (endoplasmic reticulum)
   Genes: DHCR24
   Evidence: PMID 7946524 Closed in the default model.

39. 5Alpha-Cholest-7-En-3Beta-Ol Delta7-Delta8-Isomerase, EC 5.3.3.5
   lathosterol ⇌ cholestenol  (endoplasmic reticulum)
   Genes: EBP
   Evidence: PMID 12133002, 4475632, 5810070

40. C-4 Methyl Sterol Oxidase
   NAD+ + O2 + 3-keto-4-methylzymosterol → CO2 + H+ + NADH + Zymosterol Intermediate 2  (endoplasmic reticulum)
   Genes: MSMO1 or NSDHL Closed in the default model.

41. Hydroxysteroid (17-Beta) Dehydrogenase 7, EC 1.1.1.270
   3 H+ + NADP+ + 3-keto-4-methylzymosterol → NADPH + 4alpha-methylzymosterol  (endoplasmic reticulum)
   Genes: HSD17B7
   Evidence: PMID 10544267, 12732193, 12829805 Closed in the default model.

42. Biosynthesis of Steroids Enzyme Catalyzed
   2 H2O + 4alpha-methylzymosterol → CO2 + 6 H+ + zymosterol  (endoplasmic reticulum)
   Evidence: PMID 11108725 Closed in the default model.

43. C-3 Sterol Dehydrogenase (4-Methylzymosterol)
   NAD+ + 4alpha-carboxy-4beta-methyl-5alpha-cholesta-8,24-dien-3beta-ol → CO2 + H+ + NADH + 3-keto-4-methylzymosterol  (endoplasmic reticulum)
   Genes: NSDHL
   Evidence: PMID 12829805 Closed in the default model.

44. 4, 4-Dimethyl-5A-Cholesta-8, 24-Dien-3B-Ol:NADP+ D14-Oxidoreductase, EC 1.3.1.70
   NADP+ + 14-demethyllanosterol ⇌ H+ + NADPH + 4,4-dimethyl-5alpha-cholesta-8,14,24-trien-3beta-ol  (endoplasmic reticulum)
   Genes: TM7SF2
   Evidence: PMID 11969204, 7946524

45. Methylsterol Monooxygenase, EC 1.14.13.72
   H+ + NADPH + 2 O2 + 14-demethyllanosterol → 2 H2O + NADP+ + 4alpha-carboxy-4beta-methyl-5alpha-cholesta-8,24-dien-3beta-ol  (endoplasmic reticulum)
   Evidence: PMID 14653780, 6299366, 7430141 Closed in the default model.

46. Presqualene Diphosphate:Farnesyl-Diphosphate Farnesyltransferase, EC 2.5.1.21
   H+ + NADPH + presqualene-PP ⇌ NADP+ + PPi + squalene  (endoplasmic reticulum)
   Genes: FDFT1
   Evidence: PMID 10449533, 1527001, 7864626, 8509416

47. Farnesyl-Diphosphate:Farnesyl-Diphosphate Farnesyltransferase, EC 2.5.1.21
   2 farnesyl-PP ⇌ PPi + presqualene-PP  (endoplasmic reticulum)
   Genes: FDFT1
   Evidence: PMID 11108725, 1527001, 17180682, 7864626, 8509416

48. RE3180C
   3 24,25-dihydrolanosterol + CO2 ⇌ 2 H2O + 3 4,4-Dimethylcholesta-8(9),14-Dien-3Beta-Ol + 4 One Carbon Unit  (cytosol)
   Evidence: PMID 11111101

49. Delta14-Sterol Reductase, EC 1.3.1.70
   H+ + NADPH + 4,4-Dimethylcholesta-8(9),14-Dien-3Beta-Ol ⇌ 4,4-dimethyl-5alpha-cholesta-8-en-3-beta-ol + NADP+  (cytosol)
   Genes: TM7SF2
   Evidence: PMID 11111101

50. RE3181C
   CO2 + 3 lanosterol → 3 4,4-dimethyl-5alpha-cholesta-8,14,24-trien-3beta-ol + 2 H2O + 4 One Carbon Unit  (cytosol)
   Evidence: PMID 11111101

51. Hydrolysis of 1-Gamma-Linolenoyl-Cholesterol, Cholesterol-Ester (18:3, Delta 6, 9, 12), EC 3.1.1.13
   H2O + 1-Gamma-Linolenoyl-Cholesterol, Cholesterol-Ester (18:3, Delta 6, 9, 12) → cholesterol + gamma-linolenate + H+  (lysosome)
   Genes: LIPA or CEL
   Evidence: PMID 377822 Closed in the default model.

52. Hydrolysis of 1-Linoleoyl-Cholesterol, Cholesterol-Ester (18:2, Delta 9, 12), EC 3.1.1.13
   H2O + 1-Linoleoyl-Cholesterol, Cholesterol-Ester (18:2, Delta 9, 12) → cholesterol + H+ + linoleate  (lysosome)
   Genes: LIPA or CEL
   Evidence: PMID 377822 Closed in the default model.

53. Hydrolysis of 1-Vaccenoyl-Cholesterol, Cholesterol-Ester (18:1, Delta 11), EC 3.1.1.13
   H2O + 1-Vaccenoyl-Cholesterol, Cholesterol-Ester (18:1, Delta 11) → cholesterol + cis-vaccenic acid + H+  (lysosome)
   Genes: LIPA or CEL
   Evidence: PMID 377822 Closed in the default model.

54. Hydrolysis of 1-Timnodnoyl-Cholesterol, Cholesterol-Ester (20:5, Delta 5, 8, 11, 14, 17), EC 3.1.1.13
   H2O + 1-Timnodnoyl-Cholesterol, Cholesterol-Ester (20:5, Delta 5,8,11,14,17) → cholesterol + EPA + H+  (lysosome)
   Genes: LIPA or CEL
   Evidence: PMID 377822 Closed in the default model.

55. Hydrolysis of Cholesteryl Arachidonate, Cholesterol-Ester (20:4, Delta 5, 8, 11, 14), EC 3.1.1.13
   H2O + Cholesteryl Arachidonate, Cholesterol-Ester (20:4, Delta 5,8,11,14) → arachidonate + cholesterol + H+  (lysosome)
   Genes: LIPA or CEL
   Evidence: PMID 377822 Closed in the default model.

56. Hydrolysis of Cholesteryl Docosahexanoate, Cholesterol-Ester (22:6, Delta 4, 7, 10, 13, 16, 19), EC 3.1.1.13
   H2O + Cholesteryl Docosahexanoate, Cholesterol-Ester (22:6, Delta 4,7,10,13,16,19) → cholesterol + DHA + H+  (lysosome)
   Genes: LIPA or CEL
   Evidence: PMID 377822 Closed in the default model.

57. Formation of Mevalonate-Lactone
   (R)-mevalonate + H+ → H2O + Mevalonate-Lactone  (cytosol)
   Evidence: PMID 11522061 Closed in the default model.

Genes: HMGCS1, MVD, GGPS1, FDPS, CYP27A1, DHCR24, AACS, HMGCL, HMGCLL1, ACAT2, HMGCR, TM7SF2, NSDHL, HSD17B4, MSMO1, DHCR7, EBP, IDI1, IDI2, CYP4F8, LSS, SC5D, CYP7A1, MVK, PMVK, SQLE, FDFT1, CYP51A1, HSD17B7, LIPA, CEL

Subsystem: Cholesterol metabolism